Degradation of flavonoids - Streptococcus pyogenes SSI-1 (serotype M3)
KEGG pathway sps00946
Organism: Streptococcus pyogenes SSI-1 (serotype M3) (Prokaryotes > Bacteria > Bacilli > Streptococcus)
The steps and any description are KEGG's general ones. This genome's genes are matched to them by orthology.
Class: Metabolism > Biosynthesis of other secondary metabolites

Flavonoids are polyphenolic compounds with the C6-C3-C6 skeleton structure. Natural flavonoids, including their O-glycoside and C-glycoside forms, are synthesized as plant secondary metabolites and thus ubiquitously found in foods of plant origin. Because of the potential health benefits of dietary flavonoids, there has been much interest in characterizing the involvement of gut microbiome and identifying key metabolites and their interactions. For example, equol metabolized from soy products is known to have estrogenic activity.

## Reactions
- Daidzin => Daidzein. Daidzin + H2O <=> Daidzein + beta-D-Glucose (R13051, EC 3.2.1.21). Catalysed by beta-glucosidase: SPs0568.
- Genistin => Genistein. Genistin + H2O <=> Genistein + beta-D-Glucose (R13052, EC 3.2.1.21). Catalysed by beta-glucosidase: SPs0568.
- Isoquercitrin => Quercetin. Isoquercitrin + H2O <=> Quercetin + beta-D-Glucose (R13065, EC 3.2.1.21). Catalysed by beta-glucosidase: SPs0568.
- Naringenin 7-O-beta-D-glucoside => Naringenin. Naringenin 7-O-beta-D-glucoside + H2O <=> Naringenin + beta-D-Glucose (R13081, EC 3.2.1.21). Catalysed by beta-glucosidase: SPs0568.
